A KEGG organism pathway
Organism: Emticicia sp. 21SJ11W-3 (Prokaryotes > Bacteria > Bacteroidota > Emticicia) (part 3 of 3)
Projected from a reference pathway through KEGG orthologs, so not all of it need apply to this organism.

Further reactions:
  ADP <=> ATP. ATP + NDP <=> ADP + Nucleoside triphosphate (R00331, EC 2.7.4.6). Catalysed by nucleoside-diphosphate kinase: MB380_21530.
  L-Ornithine <=> L-Glutamate 5-semialdehyde. L-Ornithine + 2-Oxoglutarate <=> L-Glutamate 5-semialdehyde + L-Glutamate (R00667, EC 2.6.1.13). Catalysed by ornithine--oxo-acid transaminase: rocD (MB380_20705).
  L-Glutamate 5-semialdehyde <=> L-Glutamyl 5-phosphate. L-Glutamate 5-semialdehyde + Orthophosphate + NADP+ <=> L-Glutamyl 5-phosphate + NADPH + H+ (R03313, EC 1.2.1.41). Catalysed by glutamate-5-semialdehyde dehydrogenase: MB380_18080.
  N-Acetyl-L-glutamate 5-semialdehyde <=> N-Acetyl-L-glutamate 5-phosphate. N-Acetyl-L-glutamate 5-semialdehyde + Orthophosphate + NADP+ <=> N-Acetyl-L-glutamate 5-phosphate + NADPH + H+ (R03443, EC 1.2.1.38). Catalysed by N-acetyl-gamma-glutamyl-phosphate reductase: argC (MB380_21450).
  sn-Glycerol 3-phosphate <=> Glycerone phosphate. sn-Glycerol 3-phosphate + NAD+ <=> Glycerone phosphate + NADH + H+ (R00842, EC 1.1.1.94). Catalysed by glycerol-3-phosphate dehydrogenase (NAD(P)+): MB380_19415.
  sn-Glycerol 3-phosphate <=> Glycerone phosphate. sn-Glycerol 3-phosphate + NADP+ <=> Glycerone phosphate + NADPH + H+ (R00844, EC 1.1.1.94). Catalysed by glycerol-3-phosphate dehydrogenase (NAD(P)+): MB380_19415.
  sn-Glycerol 3-phosphate <=> Glycerone phosphate. sn-Glycerol 3-phosphate + FAD <=> Glycerone phosphate + FADH2 (R00848, EC 1.1.5.3). Catalysed by glycerol-3-phosphate dehydrogenase: MB380_06160.
  sn-Glycerol 3-phosphate <=> 1-Acyl-sn-glycerol 3-phosphate. Acyl phosphate + sn-Glycerol 3-phosphate <=> 1-Acyl-sn-glycerol 3-phosphate + Orthophosphate (R12241, EC 2.3.1.275). Catalysed by acyl phosphate:glycerol-3-phosphate acyltransferase: plsY (MB380_01620).
  D-Ribulose 5-phosphate <=> D-Xylulose 5-phosphate (R01529, EC 5.1.3.1). Catalysed by ribulose-phosphate 3-epimerase: rpe (MB380_07370).
  2-Polyprenyl-6-methoxy-1,4-benzoquinone <=> 2-Polyprenyl-3-methyl-6-methoxy-1,4-benzoquinone. 2-Polyprenyl-6-methoxy-1,4-benzoquinone + S-Adenosyl-L-methionine <=> 2-Polyprenyl-3-methyl-6-methoxy-1,4-benzoquinone + S-Adenosyl-L-homocysteine (R08774). Catalysed by demethylmenaquinone methyltransferase / 2-methoxy-6-polyprenyl-1,4-benzoquinol methylase: ubiE.
  D-Fructose 6-phosphate <=> D-Fructose 1,6-bisphosphate. ATP + D-Fructose 6-phosphate <=> ADP + D-Fructose 1,6-bisphosphate (R00756, EC 2.7.1.11). Catalysed by 6-phosphofructokinase 1: pfkA (MB380_05535); 6-phosphofructokinase 2: MB380_16515.
  D-Fructose 1,6-bisphosphate <=> Glycerone phosphate + D-Glyceraldehyde 3-phosphate (R01068, EC 4.1.2.13). Catalysed by fructose-bisphosphate aldolase, class II: MB380_07835, fbaA (MB380_21760).
  D-Glyceraldehyde 3-phosphate <=> Glycerone phosphate (R01015, EC 5.3.1.1). Catalysed by triosephosphate isomerase (TIM): tpiA (MB380_00320).
  D-Glyceraldehyde 3-phosphate <=> 3-Phospho-D-glyceroyl phosphate. D-Glyceraldehyde 3-phosphate + Orthophosphate + NAD+ <=> 3-Phospho-D-glyceroyl phosphate + NADH + H+ (R01061, EC 1.2.1.12). Catalysed by glyceraldehyde 3-phosphate dehydrogenase (phosphorylating): gap (MB380_11400).
  D-Glyceraldehyde 3-phosphate + D-Fructose 6-phosphate <=> D-Erythrose 4-phosphate + D-Xylulose 5-phosphate. D-Fructose 6-phosphate + D-Glyceraldehyde 3-phosphate <=> D-Erythrose 4-phosphate + D-Xylulose 5-phosphate (R01067, EC 2.2.1.1). Catalysed by transketolase: MB380_15875, MB380_15890.
  D-Glyceraldehyde 3-phosphate + Sedoheptulose 7-phosphate <=> D-Xylulose 5-phosphate + D-Ribose 5-phosphate. Sedoheptulose 7-phosphate + D-Glyceraldehyde 3-phosphate <=> D-Ribose 5-phosphate + D-Xylulose 5-phosphate (R01641, EC 2.2.1.1). Catalysed by transketolase: MB380_15875, MB380_15890.
  D-Ribose 5-phosphate <=> 5-Phospho-alpha-D-ribose 1-diphosphate. ATP + D-Ribose 5-phosphate <=> AMP + 5-Phospho-alpha-D-ribose 1-diphosphate (R01049, EC 2.7.6.1). Catalysed by ribose-phosphate pyrophosphokinase: MB380_10400.
  D-Ribose 5-phosphate <=> D-Ribulose 5-phosphate (R01056, EC 5.3.1.6). Catalysed by ribose 5-phosphate isomerase B: rpiB (MB380_09255).
  D-Glyceraldehyde 3-phosphate + Sedoheptulose 7-phosphate <=> D-Erythrose 4-phosphate + D-Fructose 6-phosphate. Sedoheptulose 7-phosphate + D-Glyceraldehyde 3-phosphate <=> D-Erythrose 4-phosphate + D-Fructose 6-phosphate (R08575, EC 2.2.1.2). Catalysed by transaldolase: fsa (MB380_02320), fsa (MB380_06800).
  2-Oxoadipate <=> Glutaryl-CoA. 2-Oxoadipate + CoA + NAD+ <=> Glutaryl-CoA + CO2 + NADH + H+ (R01933, EC 1.2.1.-). Catalysed by dihydrolipoyl dehydrogenase: lpdA; 2-oxoglutarate dehydrogenase E2 component (dihydrolipoamide succinyltransferase): MB380_10870, odhB.
  Glutaryl-CoA <=> Crotonoyl-CoA. Glutaryl-CoA + Electron-transferring flavoprotein <=> Crotonoyl-CoA + Reduced electron-transferring flavoprotein + CO2 (R02488, EC 1.3.8.6). Catalysed by glutaryl-CoA dehydrogenase: MB380_04765.
  Deacetylcephalosporin C <=> Cephalosporin C. Cephalosporin C + H2O <=> Deacetylcephalosporin C + Acetate (R03062, EC 3.1.1.41). Catalysed by cephalosporin-C deacetylase: MB380_00365.
  Indole <=> L-Tryptophan. L-Serine + Indole <=> L-Tryptophan + H2O (R00674, EC 4.2.1.20). Catalysed by tryptophan synthase alpha chain: trpA; tryptophan synthase beta chain: trpB.
  L-Arginine <=> Urea + L-Ornithine. L-Arginine + H2O <=> L-Ornithine + Urea (R00551, EC 3.5.3.1). Catalysed by arginase: MB380_16635.
  L-Arginine <=> L-Citrulline. L-Arginine + H2O <=> L-Citrulline + Ammonia (R00552, EC 3.5.3.6). Catalysed by arginine deiminase: MB380_15810.
  L-Arginine <=> Agmatine. L-Arginine <=> Agmatine + CO2 (R00566, EC 4.1.1.19). Catalysed by arginine decarboxylase: MB380_06285.
  Agmatine <=> N-Carbamoylputrescine. Agmatine + H2O <=> N-Carbamoylputrescine + Ammonia (R01416, EC 3.5.3.12). Catalysed by agmatine deiminase: MB380_06385.
  Agmatine <=> N1-[(S)-3-amino-3-carboxypropyl]agmatine. N1-[(S)-3-amino-3-carboxypropyl]agmatine + NADP+ + H2O <=> Agmatine + L-Aspartate 4-semialdehyde + NADPH + H+ (R13291, EC 1.5.1.55). Catalysed by carboxyaminopropylagmatine dehydrogenase: MB380_04205.
  N1-[(S)-3-amino-3-carboxypropyl]agmatine <=> N1-(3-Aminopropyl)agmatine. N1-[(S)-3-amino-3-carboxypropyl]agmatine <=> N1-(3-Aminopropyl)agmatine + CO2 (R13284, EC 4.1.1.127). Catalysed by carboxyaminopropylagmatine decarboxylase: nspC (MB380_04190).
  Propanoyl-CoA <=> (S)-Methylmalonyl-CoA. ATP + Propanoyl-CoA + HCO3- <=> ADP + Orthophosphate + (S)-Methylmalonyl-CoA (R01859, EC 6.4.1.3). Catalysed by propionyl-CoA carboxylase beta subunit: MB380_15690.
  Prephenate <=> 3-(4-Hydroxyphenyl)pyruvate. Prephenate + NADP+ <=> 3-(4-Hydroxyphenyl)pyruvate + CO2 + NADPH + H+ (R01730, EC 1.3.1.13). Catalysed by prephenate dehydrogenase (NADP+): MB380_09485.
  Isocitrate <=> Oxalosuccinate. Isocitrate + NADP+ <=> Oxalosuccinate + NADPH + H+ (R01899, EC 1.1.1.42). Catalysed by isocitrate dehydrogenase: MB380_20310, MB380_21520.
  Oxalosuccinate <=> 2-Oxoglutarate. Oxalosuccinate <=> 2-Oxoglutarate + CO2 (R00268, EC 1.1.1.42). Catalysed by isocitrate dehydrogenase: MB380_20310, MB380_21520.
  (S)-Malate <=> Oxaloacetate. (S)-Malate + Quinone <=> Oxaloacetate + Hydroquinone (R00361, EC 1.1.5.4). Catalysed by malate dehydrogenase (quinone): MB380_05770.
  (S)-Malate <=> Fumarate. (S)-Malate <=> Fumarate + H2O (R01082, EC 4.2.1.2). Catalysed by fumarate hydratase, class II: fumC (MB380_09455).
  D-Glucose 1-phosphate <=> alpha-D-Glucose 6-phosphate (R00959, EC 5.4.2.2). Catalysed by phosphoglucomutase: MB380_20820.
  alpha-D-Glucose 6-phosphate <=> beta-D-Glucose 6-phosphate (R02739, EC 5.3.1.9). Catalysed by glucose-6-phosphate isomerase: pgi (MB380_09925).
  D-Glucono-1,5-lactone 6-phosphate <=> 6-Phospho-D-gluconate. D-Glucono-1,5-lactone 6-phosphate + H2O <=> 6-Phospho-D-gluconate (R02035, EC 3.1.1.31). Catalysed by 6-phosphogluconolactonase: MB380_00350.
  6-Phospho-D-gluconate <=> D-Ribulose 5-phosphate. 6-Phospho-D-gluconate + NADP+ <=> D-Ribulose 5-phosphate + CO2 + NADPH + H+ (R01528, EC 1.1.1.44). Catalysed by 6-phosphogluconate dehydrogenase: gnd (MB380_20635).
  6-Phospho-D-gluconate <=> D-Ribulose 5-phosphate. 6-Phospho-D-gluconate + NAD+ <=> D-Ribulose 5-phosphate + CO2 + NADH + H+ (R10221, EC 1.1.1.343). Catalysed by 6-phosphogluconate dehydrogenase: gnd.
  alpha-D-Glucose 6-phosphate <=> beta-D-Fructose 6-phosphate (R02740, EC 5.3.1.9). Catalysed by glucose-6-phosphate isomerase: pgi.
  alpha-D-Glucose 6-phosphate <=> D-Fructose 6-phosphate (R13199, EC 5.3.1.9). Catalysed by glucose-6-phosphate isomerase: pgi.
  D-Glucose 1-phosphate <=> D-Glucose 6-phosphate (R08639, EC 5.4.2.2). Catalysed by phosphoglucomutase: MB380_20820.
  D-Glucose 6-phosphate <=> D-Glucose. ATP + D-Glucose <=> ADP + D-Glucose 6-phosphate (R00299, EC 2.7.1.2). Catalysed by glucokinase: MB380_15840, MB380_16055, MB380_20440.
  D-Glucono-1,5-lactone <=> D-Gluconic acid. D-Glucono-1,5-lactone + H2O <=> D-Gluconic acid (R01519, EC 3.1.1.17). Catalysed by gluconolactonase: MB380_06525, MB380_19480.
  D-Gluconic acid <=> 6-Phospho-D-gluconate. ATP + D-Gluconic acid <=> ADP + 6-Phospho-D-gluconate (R01737, EC 2.7.1.12). Catalysed by gluconokinase: MB380_20640.
  D-Glucose <=> D-Glucono-1,5-lactone. D-Glucose + Ubiquinone <=> D-Glucono-1,5-lactone + Ubiquinol (R06620, EC 1.1.5.2). Catalysed by quinoprotein glucose dehydrogenase: MB380_09520, MB380_16050.
  D-Glucose 6-phosphate <=> D-Fructose 6-phosphate (R00771, EC 5.3.1.9). Catalysed by glucose-6-phosphate isomerase: pgi.
  1D-myo-Inositol 3-phosphate <=> myo-Inositol. 1D-myo-Inositol 3-phosphate + H2O <=> myo-Inositol + Orthophosphate (R01187, EC 3.1.3.25). Catalysed by myo-inositol-1(or 4)-monophosphatase: MB380_09150.
  myo-Inositol <=> 2,4,6/3,5-Pentahydroxycyclohexanone. myo-Inositol + NAD+ <=> 2,4,6/3,5-Pentahydroxycyclohexanone + NADH + H+ (R01183, EC 1.1.1.18). Catalysed by myo-inositol 2-dehydrogenase / D-chiro-inositol 1-dehydrogenase: iolG (MB380_07845).
  Starch <=> D-Glucose 1-phosphate. Starch + Orthophosphate <=> Amylose + D-Glucose 1-phosphate (R02111, EC 2.4.1.1). Catalysed by glycogen phosphorylase: glgP (MB380_18085).
  Starch <=> Maltose + Dextrin. Starch <=> Dextrin + Maltose (R02112, EC 3.2.1.1). Catalysed by alpha-amylase: MB380_06510.
  Maltodextrin <=> Maltose. Maltodextrin + H2O <=> Maltose (R11262, EC 3.2.1.1). Catalysed by alpha-amylase: MB380_06510.
  L-Homoserine <=> O-Succinyl-L-homoserine. Succinyl-CoA + L-Homoserine <=> CoA + O-Succinyl-L-homoserine (R01777, EC 2.3.1.46). Catalysed by homoserine O-acetyltransferase/O-succinyltransferase: metX (MB380_09065).
  O-Succinyl-L-homoserine <=> Succinate + L-Cystathionine. O-Succinyl-L-homoserine + L-Cysteine <=> L-Cystathionine + Succinate (R03260, EC 2.5.1.48). Catalysed by cystathionine gamma-synthase: MB380_19860.
  Succinate <=> Succinyl-CoA. ATP + Succinate + CoA <=> ADP + Orthophosphate + Succinyl-CoA (R00405, EC 6.2.1.5). Catalysed by succinyl-CoA synthetase alpha subunit: sucD (MB380_02070); succinyl-CoA synthetase beta subunit: sucC (MB380_09385).
  Succinate <=> Fumarate. Quinone + Succinate <=> Hydroquinone + Fumarate (R02164, EC 1.3.5.1). Catalysed by succinate dehydrogenase flavoprotein subunit: MB380_00715; succinate dehydrogenase iron-sulfur subunit: MB380_00710; succinate dehydrogenase cytochrome b subunit: MB380_00720.
  L-Threonine <=> Glycine. L-Threonine <=> Glycine + Acetaldehyde (R00751, EC 4.1.2.48). Catalysed by threonine aldolase: MB380_06045, MB380_17880.
  L-Threonine <=> 2-Oxobutanoate. L-Threonine <=> 2-Oxobutanoate + Ammonia (R00996, EC 4.3.1.19). Catalysed by threonine dehydratase: ilvA.
  Links Echinenone and 3'-Hydroxyechinenone. Echinenone + 2 Reduced ferredoxin + H+ + Oxygen <=> 3'-Hydroxyechinenone + 2 Oxidized ferredoxin + H2O (R07561, EC 1.14.15.24). Catalysed by beta-carotene 3-hydroxylase: MB380_17380.
  Links 3'-Hydroxyechinenone and Adonixanthin. 3'-Hydroxyechinenone + 2 Reduced ferredoxin + H+ + Oxygen <=> Adonixanthin + 2 Oxidized ferredoxin + H2O (R07569, EC 1.14.15.24). Catalysed by beta-carotene 3-hydroxylase: MB380_17380.
  Echinenone <=> 3-Hydroxyechinenone. Echinenone + 2 Reduced ferredoxin + H+ + Oxygen <=> 3-Hydroxyechinenone + 2 Oxidized ferredoxin + H2O (R07562, EC 1.14.15.24). Catalysed by beta-carotene 3-hydroxylase: MB380_17380.
  3-Hydroxyechinenone <=> Adonixanthin. 3-Hydroxyechinenone + 2 Reduced ferredoxin + H+ + Oxygen <=> Adonixanthin + 2 Oxidized ferredoxin + H2O (R07570, EC 1.14.15.24). Catalysed by beta-carotene 3-hydroxylase: MB380_17380.
  Penicillin <=> 6-Aminopenicillanate. Penicillin + H2O <=> Carboxylate + 6-Aminopenicillanate (R02170, EC 3.5.1.11). Catalysed by penicillin G amidase: MB380_05380, MB380_17450.
  Fe-coproporphyrin III <=> Coproporphyrin III. Fe-coproporphyrin III + 2 H+ <=> Coproporphyrin III + Fe2+ (R11329, EC 4.99.1.9). Catalysed by protoporphyrin/coproporphyrin ferrochelatase: hemH.
  Aminofructose 6-phosphate <=> Iminoerythrose 4-phosphate. Aminofructose 6-phosphate + D-Ribose 5-phosphate <=> Iminoerythrose 4-phosphate + Sedoheptulose 7-phosphate (R06590, EC 2.2.1.1). Catalysed by transketolase: MB380_15875, MB380_15890.
  4,4'-Diaponeurosporene <=> 4,4'-Diapolycopene. 4,4'-Diaponeurosporene + FAD <=> 4,4'-Diapolycopene + FADH2 (R09746, EC 1.3.8.2). Catalysed by 4,4'-diapophytoene desaturase: crtI.
  AMP <=> ADP. ATP + AMP <=> 2 ADP (R00127, EC 2.7.4.3). Catalysed by adenylate kinase: MB380_11770.
  IMP <=> 1-(5'-Phosphoribosyl)-5-formamido-4-imidazolecarboxamide. IMP + H2O <=> 1-(5'-Phosphoribosyl)-5-formamido-4-imidazolecarboxamide (R01127, EC 3.5.4.10). Catalysed by phosphoribosylaminoimidazolecarboxamide formyltransferase / IMP cyclohydrolase: purH (MB380_18230).
  IMP <=> Xanthosine 5'-phosphate. IMP + NAD+ + H2O <=> Xanthosine 5'-phosphate + NADH + H+ (R01130, EC 1.1.1.205). Catalysed by IMP dehydrogenase: guaB (MB380_21205).
  Xanthosine 5'-phosphate <=> Xanthine. Xanthosine 5'-phosphate + Diphosphate <=> Xanthine + 5-Phospho-alpha-D-ribose 1-diphosphate (R02142, EC 2.4.2.8). Catalysed by hypoxanthine phosphoribosyltransferase: hpt (MB380_08290).
  Xanthosine 5'-phosphate <=> Xanthosine. Xanthosine 5'-phosphate + H2O <=> Xanthosine + Orthophosphate (R02719, EC 3.1.3.5). Catalysed by 5'/3'-nucleotidase: surE (MB380_11135).
  Xanthosine <=> Xanthine. Xanthosine + Orthophosphate <=> Xanthine + alpha-D-Ribose 1-phosphate (R02297, EC 2.4.2.1). Catalysed by purine-nucleoside phosphorylase: MB380_07930.
  L-Asparagine <=> L-Aspartate. L-Asparagine + H2O <=> L-Aspartate + Ammonia (R00485, EC 3.5.1.1). Catalysed by L-asparaginase: MB380_10175.
  Sulfate <=> Adenylyl sulfate. ATP + Sulfate <=> Diphosphate + Adenylyl sulfate (R00529, EC 2.7.7.4). Catalysed by sulfate adenylyltransferase subunit 1: MB380_09990; sulfate adenylyltransferase subunit 2: MB380_09995.
  L-Asparagine <=> L-Aspartate. ATP + L-Aspartate + L-Glutamine + H2O <=> AMP + Diphosphate + L-Asparagine + L-Glutamate (R00578, EC 6.3.5.4). Catalysed by asparagine synthase (glutamine-hydrolysing): MB380_03830, MB380_12530, MB380_13545, MB380_14130, MB380_15265, MB380_21235.
  N-Acetylornithine <=> L-Ornithine. N-Acetylornithine + H2O <=> Acetate + L-Ornithine (R00669, EC 3.5.1.16). Catalysed by acetylornithine deacetylase: MB380_19870.
  Ethanol <=> Acetaldehyde. Ethanol + NADP+ <=> Acetaldehyde + NADPH + H+ (R00746, EC 1.1.1.2). Catalysed by alcohol dehydrogenase (NADP+): MB380_01795.
  5-Phosphoribosylamine <=> 5-Phospho-alpha-D-ribose 1-diphosphate. 5-Phosphoribosylamine + Diphosphate + L-Glutamate <=> L-Glutamine + 5-Phospho-alpha-D-ribose 1-diphosphate + H2O (R01072, EC 2.4.2.14). Catalysed by amidophosphoribosyltransferase: MB380_15540.
  L-Leucine <=> 4-Methyl-2-oxopentanoate. L-Leucine + 2-Oxoglutarate <=> 4-Methyl-2-oxopentanoate + L-Glutamate (R01090, EC 2.6.1.42). Catalysed by branched-chain amino acid aminotransferase: MB380_19575, MB380_20325.
  Butanoyl-CoA <=> Crotonoyl-CoA. Butanoyl-CoA + FAD <=> FADH2 + Crotonoyl-CoA (R01175, EC 1.3.3.6, 1.3.8.7). Catalysed by acyl-CoA oxidase: MB380_12645; acyl-CoA dehydrogenase: MB380_00990.
  alpha-D-Glucose <=> beta-D-Glucose (R01602, EC 5.1.3.3). Catalysed by aldose 1-epimerase: MB380_02330, MB380_07970.
  beta-D-Glucose <=> beta-D-Glucose 6-phosphate. ATP + beta-D-Glucose <=> ADP + beta-D-Glucose 6-phosphate (R01600, EC 2.7.1.2). Catalysed by glucokinase: MB380_15840, MB380_16055, MB380_20440.
  alpha-D-Glucose <=> alpha-D-Glucose 6-phosphate. ATP + alpha-D-Glucose <=> ADP + alpha-D-Glucose 6-phosphate (R01786, EC 2.7.1.2). Catalysed by glucokinase: MB380_15840, MB380_16055, MB380_20440.
  (S)-3-Hydroxybutanoyl-CoA <=> Acetoacetyl-CoA. (S)-3-Hydroxybutanoyl-CoA + NAD+ <=> Acetoacetyl-CoA + NADH + H+ (R01975, EC 1.1.1.35). Catalysed by 3-hydroxyacyl-CoA dehydrogenase / enoyl-CoA hydratase / 3-hydroxybutyryl-CoA epimerase: MB380_05840.
  N-Acetylornithine <=> N-Acetyl-L-glutamate 5-semialdehyde. N-Acetylornithine + 2-Oxoglutarate <=> N-Acetyl-L-glutamate 5-semialdehyde + L-Glutamate (R02283, EC 2.6.1.11). Catalysed by acetylornithine/N-succinyldiaminopimelate aminotransferase: MB380_00680.
  Prunasin <=> Mandelonitrile. Prunasin + H2O <=> Mandelonitrile + D-Glucose (R02558, EC 3.2.1.21). Catalysed by beta-glucosidase: MB380_20960.
  Prunasin <=> Amygdalin. Prunasin + D-Glucose <=> Amygdalin + H2O (R02985, EC 3.2.1.21). Catalysed by beta-glucosidase: MB380_20960.
  (S)-3-Hydroxybutanoyl-CoA <=> Crotonoyl-CoA. (S)-3-Hydroxybutanoyl-CoA <=> Crotonoyl-CoA + H2O (R03026, EC 4.2.1.17). Catalysed by 3-hydroxyacyl-CoA dehydrogenase / enoyl-CoA hydratase / 3-hydroxybutyryl-CoA epimerase: MB380_05840.
  (S)-2-Methylbutanoyl-CoA <=> 2-Methylbut-2-enoyl-CoA. (S)-2-Methylbutanoyl-CoA + Acceptor <=> 2-Methylbut-2-enoyl-CoA + Reduced acceptor (R03172, EC 1.3.8.7). Catalysed by acyl-CoA dehydrogenase: MB380_00990.
  5-Phosphoribosylamine <=> 5'-Phosphoribosylglycinamide. ATP + 5-Phosphoribosylamine + Glycine <=> ADP + Orthophosphate + 5'-Phosphoribosylglycinamide (R04144, EC 6.3.4.13). Catalysed by phosphoribosylamine---glycine ligase: purD (MB380_17210).
  5'-Phosphoribosylglycinamide <=> 5'-Phosphoribosyl-N-formylglycinamide. 10-Formyltetrahydrofolate + 5'-Phosphoribosylglycinamide <=> Tetrahydrofolate + 5'-Phosphoribosyl-N-formylglycinamide (R04325, EC 2.1.2.2). Catalysed by phosphoribosylglycinamide formyltransferase 1: purN (MB380_09040).
  5'-Phosphoribosyl-N-formylglycinamide <=> 2-(Formamido)-N1-(5'-phosphoribosyl)acetamidine. ATP + 5'-Phosphoribosyl-N-formylglycinamide + L-Glutamine + H2O <=> ADP + Orthophosphate + 2-(Formamido)-N1-(5'-phosphoribosyl)acetamidine + L-Glutamate (R04463, EC 6.3.5.3). Catalysed by phosphoribosylformylglycinamidine synthase subunit PurS: purS (MB380_02130); phosphoribosylformylglycinamidine synthase subunit PurQ / glutaminase: purQ; phosphoribosylformylglycinamidine synthase subunit PurL: purL (MB380_11515).
  2-(Formamido)-N1-(5'-phosphoribosyl)acetamidine <=> Aminoimidazole ribotide. ATP + 2-(Formamido)-N1-(5'-phosphoribosyl)acetamidine <=> ADP + Orthophosphate + Aminoimidazole ribotide (R04208, EC 6.3.3.1). Catalysed by phosphoribosylformylglycinamidine cyclo-ligase: MB380_06340.
  Aminoimidazole ribotide <=> 5-Carboxyamino-1-(5-phospho-D-ribosyl)imidazole. ATP + Aminoimidazole ribotide + HCO3- <=> ADP + Orthophosphate + 5-Carboxyamino-1-(5-phospho-D-ribosyl)imidazole (R07404, EC 6.3.4.18). Catalysed by 5-(carboxyamino)imidazole ribonucleotide synthase: MB380_11560.
  5-Carboxyamino-1-(5-phospho-D-ribosyl)imidazole <=> 1-(5-Phospho-D-ribosyl)-5-amino-4-imidazolecarboxylate (R07405, EC 5.4.99.18). Catalysed by 5-(carboxyamino)imidazole ribonucleotide mutase: purE (MB380_11565).
  1-(5-Phospho-D-ribosyl)-5-amino-4-imidazolecarboxylate <=> 1-(5'-Phosphoribosyl)-5-amino-4-(N-succinocarboxamide)-imidazole. ATP + 1-(5-Phospho-D-ribosyl)-5-amino-4-imidazolecarboxylate + L-Aspartate <=> ADP + Orthophosphate + 1-(5'-Phosphoribosyl)-5-amino-4-(N-succinocarboxamide)-imidazole (R04591, EC 6.3.2.6). Catalysed by phosphoribosylaminoimidazole-succinocarboxamide synthase: MB380_09960.
  1-(5'-Phosphoribosyl)-5-amino-4-(N-succinocarboxamide)-imidazole <=> 1-(5'-Phosphoribosyl)-5-amino-4-imidazolecarboxamide. 1-(5'-Phosphoribosyl)-5-amino-4-(N-succinocarboxamide)-imidazole <=> Fumarate + 1-(5'-Phosphoribosyl)-5-amino-4-imidazolecarboxamide (R04559, EC 4.3.2.2). Catalysed by adenylosuccinate lyase: purB (MB380_00525).
  1-(5'-Phosphoribosyl)-5-amino-4-imidazolecarboxamide <=> 1-(5'-Phosphoribosyl)-5-formamido-4-imidazolecarboxamide. 10-Formyltetrahydrofolate + 1-(5'-Phosphoribosyl)-5-amino-4-imidazolecarboxamide <=> Tetrahydrofolate + 1-(5'-Phosphoribosyl)-5-formamido-4-imidazolecarboxamide (R04560, EC 2.1.2.3). Catalysed by phosphoribosylaminoimidazolecarboxamide formyltransferase / IMP cyclohydrolase: purH.
  (2S,3S)-3-Hydroxy-2-methylbutanoyl-CoA <=> 2-Methylacetoacetyl-CoA. (2S,3S)-3-Hydroxy-2-methylbutanoyl-CoA + NAD+ <=> 2-Methylacetoacetyl-CoA + NADH + H+ (R04203, EC 1.1.1.35). Catalysed by 3-hydroxyacyl-CoA dehydrogenase / enoyl-CoA hydratase / 3-hydroxybutyryl-CoA epimerase: MB380_05840.
  (2S,3S)-3-Hydroxy-2-methylbutanoyl-CoA <=> 2-Methylbut-2-enoyl-CoA. (2S,3S)-3-Hydroxy-2-methylbutanoyl-CoA <=> 2-Methylbut-2-enoyl-CoA + H2O (R04204, EC 4.2.1.17). Catalysed by 3-hydroxyacyl-CoA dehydrogenase / enoyl-CoA hydratase / 3-hydroxybutyryl-CoA epimerase: MB380_05840.
  2-Octaprenyl-6-methoxy-1,4-benzoquinone <=> 2-Octaprenyl-3-methyl-6-methoxy-1,4-benzoquinone. 2-Octaprenyl-6-methoxy-1,4-benzoquinone + S-Adenosyl-L-methionine <=> 2-Octaprenyl-3-methyl-6-methoxy-1,4-benzoquinone + S-Adenosyl-L-homocysteine (R04990). Catalysed by demethylmenaquinone methyltransferase / 2-methoxy-6-polyprenyl-1,4-benzoquinol methylase: ubiE.
  UDP-glucose <=> Amylose. UDP-glucose + Amylose <=> UDP + Amylose (R00292, EC 2.4.1.11). Catalysed by glycogen synthase: MB380_19445.
  D-Fructose <=> D-Fructose 6-phosphate. ATP + D-Fructose <=> ADP + D-Fructose 6-phosphate (R00760, EC 2.7.1.4). Catalysed by fructokinase: MB380_07060.
  Enzyme N6-(dihydrolipoyl)lysine + NAD+ <=> Enzyme N6-(lipoyl)lysine + NADH + H+ (R07618, EC 1.8.1.4). Catalysed by dihydrolipoyl dehydrogenase: lpdA.

Other genes on the map:
  plsX (MB380_01895): phosphate acyltransferase PlsX [K03621; EC 2.3.1.274]
  MB380_09160: carbon-nitrogen hydrolase [K12251; EC 3.5.1.53]

Name of this pathway: Biosynthesis of secondary metabolites - Emticicia sp. 21SJ11W-3
KEGG pathway emz01110

Modules complete in this genome:
  Valine/isoleucine biosynthesis, pyruvate => valine / 2-oxobutanoate => isoleucine (M00019)
  Tryptophan biosynthesis, chorismate => tryptophan (M00023)
  C10-C20 isoprenoid biosynthesis, bacteria (M00364)
  Histidine biosynthesis, PRPP => histidine (M00026)
  Threonine biosynthesis, aspartate => homoserine => threonine (M00018)
  Heme biosynthesis, plants and bacteria, glutamate => heme (M00121)
  C5 isoprenoid biosynthesis, non-mevalonate pathway (M00096)
  Leucine biosynthesis, 2-oxoisovalerate => 2-oxoisocaproate (M00432)
  dTDP-L-Rha biosynthesis, Glc-1P => dTDP-L-Rha (M00793)
  Zeaxanthin biosynthesis, lycopene => beta-carotene => zeaxanthin (M01045)

Related pathways:
  Glycolysis / Gluconeogenesis; Citrate cycle (TCA cycle); Pentose phosphate pathway; Ascorbate and aldarate metabolism; Ubiquinone and other terpenoid-quinone biosynthesis; Arginine biosynthesis; Purine metabolism; Alanine, aspartate and glutamate metabolism; Glycine, serine and threonine metabolism; Monobactam biosynthesis; Cysteine and methionine metabolism; Valine, leucine and isoleucine degradation; Valine, leucine and isoleucine biosynthesis; Lysine biosynthesis; Penicillin and cephalosporin biosynthesis; Carbapenem biosynthesis; Histidine metabolism; Tryptophan metabolism; Phenylalanine, tyrosine and tryptophan biosynthesis; Novobiocin biosynthesis; Phenazine biosynthesis; Phosphonate and phosphinate metabolism; Cyanoamino acid metabolism; Starch and sucrose metabolism; Streptomycin biosynthesis; Polyketide sugar unit biosynthesis; Acarbose and validamycin biosynthesis; Glycerophospholipid metabolism; alpha-Linolenic acid metabolism; Glyoxylate and dicarboxylate metabolism; Butanoate metabolism; Riboflavin metabolism; Pantothenate and CoA biosynthesis; Porphyrin metabolism; Terpenoid backbone biosynthesis; Carotenoid biosynthesis; Biosynthesis of various plant secondary metabolites
